# Toluene degradation - Cronobacter sakazakii Sp291
KEGG pathway csz00623
Organism: Cronobacter sakazakii Sp291 (Prokaryotes > Bacteria > Enterobacteria > Cronobacter)
Genes are placed on KEGG's reference pathway by orthology. The organism may not use every step.
Class: Metabolism > Xenobiotics biodegradation and metabolism

Reactions:
3-Chloro-2-methyldienelactone => 3-Chloro-2-methylmaleylacetate. 3-Chloro-2-methyldienelactone + H2O <=> 3-Chloro-2-methylmaleylacetate (R09220, EC 3.1.1.45). Catalysed by carboxymethylenebutenolidase: CSSP291_17270.
2-Chloro-5-methyl-cis-dienelactone => 2-Chloro-5-methylmaleylacetate. 2-Chloro-5-methyl-cis-dienelactone + H2O <=> 2-Chloro-5-methylmaleylacetate (R09222, EC 3.1.1.45). Catalysed by carboxymethylenebutenolidase: CSSP291_17270.
